# De Novo Triacylglycerol Biosynthesis TG(18:1(9Z)/22:6(4Z,7Z,10Z,13Z,16Z,19Z)/20:5(5Z,8Z,11Z,14Z,17Z)) (SMP0155252)

Organism: Bos taurus
Category: Metabolite Pathway / Metabolic
Propagated by homology from SMP0022563

## Reactions among these elements
1. Dihydroxyacetone phosphate + NADH => Glycerol 3-phosphate + NAD; catalysed by Glycerol-3-phosphate dehydrogenase [NAD(+)], cytoplasmic (GPD1)
2. Oleoyl-CoA + Glycerol 3-phosphate => Coenzyme A + LysoPA(18:1(9Z)/0:0); catalysed by Glycerol-3-phosphate acyltransferase (GNPAT), glycerol-3-phosphate acyltransferase
3. LysoPA(18:1(9Z)/0:0) + Docosahexaenoyl-CoA => Coenzyme A + PA(18:1(9Z)/22:6(4Z,7Z,10Z,13Z,16Z,19Z)); catalysed by 1-Acyl-sn-glycerol-3-phosphate acyltransferase (AGPAT1)
4. PA(18:1(9Z)/22:6(4Z,7Z,10Z,13Z,16Z,19Z)) + Water => DG(18:1(9Z)/22:6(4Z,7Z,10Z,13Z,16Z,19Z)/0:0) + Phosphate; catalysed by Phosphatidate phosphatase
5. DG(18:1(9Z)/22:6(4Z,7Z,10Z,13Z,16Z,19Z)/0:0) + Eicosapentaenoyl-CoA => TG(18:1(9Z)/22:6(4Z,7Z,10Z,13Z,16Z,19Z)/20:5(5Z,8Z,11Z,14Z,17Z)) + Coenzyme A; catalysed by Diacylglycerol O-acyltransferase

## Proteins
Glycerol-3-phosphate dehydrogenase [NAD(+)], cytoplasmic (GPD1, Q5EA88)

## Metabolites
Coenzyme A; DG(18:1(9Z)/22:6(4Z,7Z,10Z,13Z,16Z,19Z)/0:0); Dihydroxyacetone phosphate; Docosahexaenoyl-CoA; Eicosapentaenoyl-CoA; Glycerol 3-phosphate; Hydrogen Ion; LysoPA(18:1(9Z)/0:0); NAD; NADH; Oleoyl-CoA; PA(18:1(9Z)/22:6(4Z,7Z,10Z,13Z,16Z,19Z)); Phosphate; TG(18:1(9Z)/22:6(4Z,7Z,10Z,13Z,16Z,19Z)/20:5(5Z,8Z,11Z,14Z,17Z)); Water

## Summary
A triglyceride (TG, triacylglycerol, TAG, or triacylglyceride) is an ester derived from glycerol and three fatty acids. Triglycerides are the main constituents of body fat in humans and other animals, as well as vegetable fat. They are also present in the blood to enable the bidirectional transference of adipose fat and blood glucose from the liver, and are a major component of human skin oils. (Wikipedia) De novo biosynthesis of triglycerides is also known as the phosphatidic acid pathway, and it is mainly associated with the liver and adipose tissue. All membrane-localized enzymes are coloured dark green in the image. First, dihydroxyacetone phosphate (or glycerone phosphate) from glycolysis is used by the cytosolic enzyme glycerol-3-phosphate dehydrogenase [NAD(+)] to synthesize sn-glycerol 3-phosphate. Second, the mitochondrial outer membrane enzyme glycerol-3-phosphate acyltransferase esterifies an acyl-group to the sn-1 position of sn-glycerol 3-phosphate to form 1-acyl-sn-glycerol 3-phosphate (lysophosphatidic acid or LPA). The next three steps are localized to the endoplasmic reticulum membrane. The enzyme 1-acyl-sn-glycerol-3-phosphate acyltransferase converts LPA into phosphatidic acid (1,2-diacyl-sn-glycerol 3-phosphate) by esterifying an acyl-group to the sn-2 position of the glycerol backbone. Next, magnesium-dependent phosphatidate phosphatase catalyzes the conversion of phosphatidic acid into diacylglycerol. Last, the enzyme diacylglycerol O-acyltransferase synthesizes triacylglycerol from diacylglycerol and a fatty acyl-CoA.

## References
PMID 16305752, PMID 16276094, PMID 11860120, PMID 19393038, PMID 11827942, PMID 12077321